One subsystem of Bacillus_SEED_model (itsamit/GCM), a genome-scale metabolic model of Niallia circulans: 4 reactions and 2 genes.
The model file names no subsystems; reactions are grouped by the subsystem or pathway that their identifiers have in BiGG, VMH, KEGG or MetaCyc, so a group may be only a fragment of its pathway.

1. 1D myo Inositol 1 phosphate phosphohydrolase, EC 3.1.3.25
   H2O + Inositol => Phosphate + L-Inositol  (cytosol_0)
   Genes: fig|6666666.1052199.peg.1474

2. 1D myo Inositol 4 phosphate phosphohydrolase, EC 3.1.3.25
   H2O + Inositol => Phosphate + L-Inositol  (cytosol_0)
   Genes: fig|6666666.1052199.peg.1474

3. D-myo-Inositol 1,3,4,5-tetrakisphosphate 5-phosphohydrolase, EC 3.1.3.56
   H2O + Inositol <=> Phosphate + H+ + Inositol 1,3,4-trisphosphate  (cytosol_0)
   Genes: fig|6666666.1052199.peg.622

4. D-myo-Inositol-1,4,5-trisphosphate 5-phosphohydrolase, EC 3.1.3.56, 3.1.3.56-
   H2O + Ins(1,4,5)P3 <=> Phosphate + H+ + Inositol 1,4-bisphosphate  (cytosol_0)
   Genes: fig|6666666.1052199.peg.622

Genes: fig|6666666.1052199.peg.1474, fig|6666666.1052199.peg.622

Subsystem: Inositol phosphate metabolism